One subsystem of AGORA 1.03 Actinomyces viscosus C505, a genome-scale metabolic model of Actinomyces viscosus C505: 18 reactions and 5 genes.

- L-alanyl-L-aspartate + H2O <=> L-alanine + L-aspartate(1-) in the cytosol. Hydrolysis of L-alanyl-L-aspartate, encoded by (g.2332.peg.493 or g.2332.peg.1602) or g.2332.peg.178 or (g.2332.peg.320 or g.2332.peg.1650).
- L-alanyl-L-glutamine + H2O <=> L-alanine + L-glutamine in the cytosol. Hydrolysis of L-alanyl-L-glutamine, encoded by (g.2332.peg.493 or g.2332.peg.1602) or g.2332.peg.178 or (g.2332.peg.320 or g.2332.peg.1650).
- L-alanyl-L-glutamate + H2O <=> L-alanine + L-glutamate(1-) in the cytosol. Hydrolysis of L-alanyl-L-glutamate, encoded by (g.2332.peg.493 or g.2332.peg.1602) or g.2332.peg.178 or (g.2332.peg.1650 or g.2332.peg.320).
- L-alanylglycine + H2O <=> L-alanine + Glycine in the cytosol. Hydrolysis of L-alanylglycine, encoded by (g.2332.peg.1602 or g.2332.peg.493) or g.2332.peg.178 or (g.2332.peg.320 or g.2332.peg.1650).
- L-alanyl-L-histidine + H2O <=> L-alanine + L-histidine in the cytosol. Hydrolysis of L-alanyl-L-histidine, encoded by (g.2332.peg.493 or g.2332.peg.1602) or g.2332.peg.178 or (g.2332.peg.320 or g.2332.peg.1650).
- L-alanyl-L-leucine + H2O <=> L-alanine + L-leucine in the cytosol. Hydrolysis of L-alanyl-L-leucine, encoded by (g.2332.peg.1602 or g.2332.peg.493) or g.2332.peg.178 or (g.2332.peg.320 or g.2332.peg.1650).
- L-alanyl-L-threonine + H2O <=> L-alanine + L-threonine in the cytosol. Hydrolysis of L-alanyl-L-threonine, encoded by (g.2332.peg.493 or g.2332.peg.1602) or g.2332.peg.178 or (g.2332.peg.320 or g.2332.peg.1650).
- H2O + L-methionyl-L-alanine <=> L-alanine + L-methionine in the cytosol. Hydrolysis of L-methionyl-L-alanine, encoded by (g.2332.peg.1602 or g.2332.peg.493) or g.2332.peg.178 or (g.2332.peg.320 or g.2332.peg.1650).
- Glycyl-L-methionine + H2O <=> Glycine + L-methionine in the cytosol. Hydrolysis of Glycyl-L-methionine, encoded by (g.2332.peg.1602 or g.2332.peg.493) or g.2332.peg.178 or (g.2332.peg.320 or g.2332.peg.1650).
- Glycyl-L-asparagine + H2O <=> L-asparagine + Glycine in the cytosol. Hydrolysis of Glycyl-L-asparagine, encoded by (g.2332.peg.493 or g.2332.peg.1602) or g.2332.peg.178 or (g.2332.peg.320 or g.2332.peg.1650).
- Glycyl-L-aspartate + H2O <=> L-aspartate(1-) + Glycine in the cytosol. Hydrolysis of Glycyl-L-aspartate, encoded by (g.2332.peg.1602 or g.2332.peg.493) or g.2332.peg.178 or (g.2332.peg.1650 or g.2332.peg.320).
- Glycyl-L-glutamine + H2O <=> L-glutamine + Glycine in the cytosol. Hydrolysis of Glycyl-L-glutamine, encoded by (g.2332.peg.493 or g.2332.peg.1602) or g.2332.peg.178 or (g.2332.peg.320 or g.2332.peg.1650).
- Glycyl-L-glutamate + H2O <=> L-glutamate(1-) + Glycine in the cytosol. Hydrolysis of Glycyl-L-glutamate, encoded by (g.2332.peg.1602 or g.2332.peg.493) or g.2332.peg.178 or (g.2332.peg.320 or g.2332.peg.1650).
- Glycylleucine + H2O <=> Glycine + L-leucine in the cytosol. Hydrolysis of Glycylleucine (EC 3.4.11.2), encoded by (g.2332.peg.1602 or g.2332.peg.493) or g.2332.peg.178 or (g.2332.peg.320 or g.2332.peg.1650).
- Glycylphenylalanine + H2O <=> Glycine + L-phenylalanine in the cytosol. Hydrolysis of Glycylphenylalanine (EC 3.4.11.2, 3.4.13), encoded by (g.2332.peg.1602 or g.2332.peg.493) or g.2332.peg.178 or (g.2332.peg.320 or g.2332.peg.1650).
- Glycylproline + H2O <=> Glycine + L-proline in the cytosol. Hydrolysis of Prolylglycine (EC 3.4.13.18), encoded by (g.2332.peg.493 or g.2332.peg.1602) or g.2332.peg.178 or (g.2332.peg.1650 or g.2332.peg.320).
- Glycyl-L-tyrosine + H2O <=> Glycine + L-tyrosine in the cytosol. Hydrolysis of Glycyl-L-tyrosine, encoded by (g.2332.peg.1602 or g.2332.peg.493) or g.2332.peg.178 or (g.2332.peg.320 or g.2332.peg.1650).
- Gly-Cys + H2O => L-cysteine + Glycine in the cytosol. Gly-Cys aminopeptidase, encoded by (g.2332.peg.493 or g.2332.peg.1602) or g.2332.peg.178 or (g.2332.peg.1650 or g.2332.peg.320).

Subsystem: Peptide metabolism